# Acarbose and validamycin biosynthesis - Methanosarcina mazei S-6
KEGG pathway mmj00525
Organism: Methanosarcina mazei S-6 (Prokaryotes > Archaea > Methanobacteriota > Methanosarcina)
The steps and any description are KEGG's general ones. This genome's genes are matched to them by orthology.
Class: Metabolism > Biosynthesis of other secondary metabolites

[Reactions]
- D-Glucose 1-phosphate => dTDP-glucose. dTTP + D-Glucose 1-phosphate <=> Diphosphate + dTDP-glucose (R02328, EC 2.7.7.24). Catalysed by glucose-1-phosphate thymidylyltransferase: MSMAS_0134, MSMAS_1001, MSMAS_2475; UDP-N-acetylglucosamine diphosphorylase / glucose-1-phosphate thymidylyltransferase / UDP-N-acetylgalactosamine diphosphorylase / glucosamine-1-phosphate N-acetyltransferase / galactosamine-1-phosphate N-acetyltransferase: MSMAS_0998.
- dTDP-glucose => dTDP-4-oxo-6-deoxy-D-glucose. dTDP-glucose <=> dTDP-4-oxo-6-deoxy-D-glucose + H2O (R06513, EC 4.2.1.46). Catalysed by dTDP-glucose 4,6-dehydratase: MSMAS_0136.

[Compounds on the reference map, across all species]
D-Glucose 1-phosphate; dTDP-glucose; dTDP-4-amino-4,6-dideoxy-D-glucose; Acarbose; dTDP-4-oxo-6-deoxy-D-glucose; Validamycin A; 2-epi-5-epi-Valiolone; 2-epi-5-epi-Valiolone 7-phosphate; 5-epi-Valiolone 7-phosphate; 5-epi-Valiolone; 2-Keto-5-epi-valiolone; Valienone; Valienone 7-phosphate; Salbostatin; Cetoniacytone A; Validoxylamine A; alpha-D-Sedoheptulopyranose 7-phosphate; Acarbose 7IV-phosphate; 5-epi-Valiolol 7-phosphate; 1-epi-Valienol 7-phosphate; 1,7-Diphospho-1-epi-valienol; NDP-1-epi-valienol 7-phosphate; dTDP-acarviose-7-phosphate; 1-epi-Valienol 1-phosphate; NDP-1-epi-valienol; Salbostatin 6'-phosphate; Validamine 7-phosphate; Validone 7-phosphate; Validoxylamine A 7'-phosphate; 2-Amino-5-epi-valiolone; 2-Aminovalienone; Cetoniacytone B; Validamycin B; Valienol 1-phosphate; GDP-valienol; Valienol 7-phosphate

[Related pathways]
- Pentose phosphate pathway; Amino sugar and nucleotide sugar metabolism
